One subsystem of R_bromii_L263 (cumbof/muODE), a genome-scale metabolic model of an organism or community that the file does not name: 3 reactions and 1 gene.

- H+ + NADH + Maleylacetate => NAD + 3-Oxoadipate in the cytosol. 3-oxoadipate:NAD+ oxidoreductase (EC 1.3.1.32), encoded by NZ_DS480327_1_38.
- H+ + NADPH + Maleylacetate => NADP + 3-Oxoadipate in the cytosol. 3-oxoadipate:NADP+ oxidoreductase (EC 1.3.1.32), encoded by NZ_DS480327_1_38.
- H+ + NADH + 5-Methylmaleylacetate => NAD + 2-Methyl-3-oxoadipate in the cytosol. maleylacetate reductase (EC 1.3.1.32), encoded by NZ_DS480327_1_38.

Subsystem: 3,4,6-trichlorocatechol degradation